One subsystem of AGORA2 Helicobacter pylori Hp P 2b, a genome-scale metabolic model of Helicobacter pylori Hp P 2b, version 2.01: 10 reactions and 12 genes.
Reactions are grouped by the subsystem they have in other AGORA2 strains.

1. 3-deoxy-D-arabino-heptulosonate 7-phosphate synthetase, EC 4.1.2.15
   D-Erythrose 4-phosphate + H2O + Phosphoenolpyruvate => 2-Dehydro-3-deoxy-D-arabino-heptonate 7-phosphate + phosphate  (cytoplasm)
   Genes: unknown gene and AYS08_RS01060 and unknown gene
   MetaNetX MNXR1486

2. 3-dehydroquinate synthase, EC 4.2.3.4
   2-Dehydro-3-deoxy-D-arabino-heptonate 7-phosphate => 3-Dehydroquinate + phosphate  (cytoplasm)
   Genes: WP_001156357.1 or AYS08_RS01790
   MetaNetX MNXR1594

3. 3-dehydroquinate dehydratase, irreversible, EC 4.2.1.10
   3-Dehydroquinate => 3-Dehydroshikimate + H2O  (cytoplasm)
   Genes: AYS08_RS02410 or WP_000699286.1
   MetaNetX MNXR55233

4. shikimate dehydrogenase, EC 1.1.1.25
   3-Dehydroshikimate + H+ + NADPH <=> NADP+ + Shikimate  (cytoplasm)
   Genes: AYS08_RS06755 or WP_000769563.1
   MetaNetX MNXR55917

5. shikimate kinase, EC 2.7.1.71
   ATP + Shikimate => ADP + H+ + Shikimate 5-phosphate  (cytoplasm)
   Genes: 992099.3.243_1.peg
   MetaNetX MNXR4842

6. 3-phosphoshikimate 1-carboxyvinyltransferase, EC 2.5.1.19
   Phosphoenolpyruvate + Shikimate 5-phosphate <=> 5-O-(1-Carboxyvinyl)-3-phosphoshikimate + phosphate  (cytoplasm)
   Genes: 992099.3.1209_6.peg
   MetaNetX MNXR4464

7. chorismate synthase, EC 4.2.3.5
   5-O-(1-Carboxyvinyl)-3-phosphoshikimate => chorismate + phosphate  (cytoplasm)
   Genes: 992099.3.745_9.peg
   MetaNetX MNXR1160

8. chorismate mutase, EC 5.4.99.5
   chorismate => Prephenate  (cytoplasm)
   Genes: 992099.3.382_10.peg
   MetaNetX MNXR1159

9. L-arogenate:2-oxoglutarate aminotransferase, EC 2.6.1.57
   L-Arogenate + Oxaloacetate <=> L-aspartate + Prephenate  (cytoplasm)
   Genes: 992099.3.753_21.peg
   MetaNetX MNXR8691

10. Phenylalanine Transaminase, EC 2.6.1.1, 2.6.1.42, 2.6.1.5, 2.6.1.57, 2.6.1.58, 2.6.1.9
   2-Oxoglutarate + L-phenylalanine <=> L-glutamate + keto-phenylpyruvate  (cytoplasm)
   Genes: 992099.3.753_21.peg
   Rhea 25155; KEGG R00694; MetaNetX MNXR102631

Genes: 992099.3.382_10.peg, 992099.3.745_9.peg, AYS08_RS01060, WP_001156357.1, AYS08_RS01790, AYS08_RS02410, WP_000699286.1, 992099.3.753_21.peg, 992099.3.1209_6.peg, AYS08_RS06755, WP_000769563.1, 992099.3.243_1.peg

Subsystem: Phenylalanine metabolism